One subsystem of Draft_meliloti_refined_model (diCenzo-GC/Tn-Core), a genome-scale metabolic model of an organism or community that the file does not name: 35 reactions and 20 genes.
The model file names no subsystems; reactions are grouped by the subsystem or pathway that their identifiers have in BiGG, VMH, KEGG or MetaCyc, so a group may be only a fragment of its pathway.

1. Butyryl acyl carrier protein malonyl CoA C acyltransferasedecarboxylating oxoacyl and enoyl reducing and thioester hydrolysing, EC 1.3.1.10
   2 H+ + NADPH + But-2-enoyl-[acyl-carrier protein] -> NADP + Butyryl-ACP  (cytosol)
   Genes: smb20493
   Note: PROTEIN_ASSOCIATION:smb20493

2. butyryl acyl carrier protein malonyl acyl carrier protein C acyltransferase decarboxylating, EC 2.3.1.179, 2.3.1.180, 2.3.1.41
   Malonyl-acyl-carrierprotein- + Butyryl-ACP -> CO2 + ACP + 3-Oxohexanoyl-[acp]  (cytosol)
   Genes: ((sma0853 or smc04273 or smc00574) and smc01785) or smc00327 or smc02546
   Note: PROTEIN_ASSOCIATION:(((sma0853 or smc04273 or smc00574) and smc01785) or smc00327 or smc02546)

3. (3R)-3-Hydroxyhexanoyl-[acyl-carrier-protein]:NADP+ oxidoreductase, EC 1.1.1.100, 2.3.1.85, 2.3.1.86
   NADP + D-3-Hydroxyhexanoyl-[acp] <-> NADPH + 3-Oxohexanoyl-[acp]  (cytosol)
   Genes: sma0959 or sma1367 or sma1398 or smc04391 or smc01157 or sma0854 or smc00572
   Note: PROTEIN_ASSOCIATION:(sma0959 or sma1367 or sma1398 or smc04391 or smc01157 or sma0854 or smc00572)

4. Acyl carrier protein acetyltransferase
   H+ + CoA + hexadecanoyl-acp <-> ACP + Palmitoyl-CoA  (cytosol)
   Genes: smc00571
   Note: PROTEIN_ASSOCIATION:smc00571

5. Malonyl CoA acyl carrier protein S malonyltransferase, EC 2.3.1.39, 2.3.1.85, 2.3.1.86
   H+ + ACP + Malonyl-CoA <-> CoA + Malonyl-acyl-carrierprotein-  (cytosol)
   Genes: smc00571
   Note: PROTEIN_ASSOCIATION:smc00571

6. hexanoyl acyl carrier protein malonyl acyl carrier protein C acyltransferase decarboxylating, EC 2.3.1.179, 2.3.1.180, 2.3.1.41
   H+ + Malonyl-acyl-carrierprotein- + Hexanoyl-ACP -> CO2 + ACP + 3-oxooctanoyl-acp  (cytosol)
   Genes: (smc01785 and (smc00574 or smc04273 or sma0853)) or smc00327 or smc02546
   Note: PROTEIN_ASSOCIATION:((smc01785 and (smc00574 or smc04273 or sma0853)) or smc00327 or smc02546)

7. (3R)-3-Hydroxyoctanoyl-[acyl-carrier-protein]:NADP+ oxidoreductase, EC 1.1.1.100, 2.3.1.85, 2.3.1.86
   NADP + (R)-3-Hydroxyoctanoyl-[acyl-carrier protein] <-> H+ + NADPH + 3-oxooctanoyl-acp  (cytosol)
   Genes: smc04391 or smc01157 or sma0854 or smc00572 or sma0959 or sma1398 or sma1367
   Note: PROTEIN_ASSOCIATION:(smc04391 or smc01157 or sma0854 or smc00572 or sma0959 or sma1398 or sma1367)

8. fatty-acyl-ACP hydrolase, EC 3.1.2.-, 3.1.2.14
   H2O + Octanoyl-ACP <-> H+ + ACP + octanoate  (cytosol)
   Genes: smc01273 or smb20171
   Note: PROTEIN_ASSOCIATION:(smc01273 or smb20171)

9. acetyl-CoA:[acyl-carrier-protein] S-acetyltransferase, EC 2.3.1.179, 2.3.1.180, 2.3.1.38
   Acetyl-CoA + ACP <-> CoA + Acetyl-ACP  (cytosol)
   Genes: (sma0853 or smc04273 or smc00574) and smc01785
   Note: PROTEIN_ASSOCIATION:((sma0853 or smc04273 or smc00574) and smc01785)

10. Acyl acyl carrier protein malonyl acyl carrier protein C acyltransferase decarboxylating, EC 2.3.1.179, 2.3.1.180, 2.3.1.41
   Malonyl-acyl-carrierprotein- + Acetyl-ACP -> CO2 + ACP + Acetoacetyl-ACP  (cytosol)
   Genes: ((smc00574 or smc04273 or sma0853) and smc01785) or smc00327 or smc02546
   Note: PROTEIN_ASSOCIATION:(((smc00574 or smc04273 or sma0853) and smc01785) or smc00327 or smc02546)

11. (3R)-3-Hydroxybutanoyl-[acyl-carrier protein]:NADP+ oxidoreductase, EC 1.1.1.100, 2.3.1.85, 2.3.1.86
   NADP + (R)-3-Hydroxybutanoyl-[acyl-carrier protein] <-> NADPH + Acetoacetyl-ACP  (cytosol)
   Genes: sma1398 or sma1367 or sma0959 or smc00572 or sma0854 or smc04391 or smc01157
   Note: PROTEIN_ASSOCIATION:(sma1398 or sma1367 or sma0959 or smc00572 or sma0854 or smc04391 or smc01157)

12. fatty-acyl-ACP hydrolase, EC 3.1.2.-, 3.1.2.14
   H2O + Decanoyl-ACP <-> H+ + ACP + Decanoate  (cytosol)
   Genes: smc01273 or smb20171
   Note: PROTEIN_ASSOCIATION:(smc01273 or smb20171)

13. Decanoyl acyl carrier protein malonyl acyl carrier protein C acyltransferase decarboxylating, EC 2.3.1.179, 2.3.1.180, 2.3.1.41
   Malonyl-acyl-carrierprotein- + Decanoyl-ACP -> CO2 + ACP + 3-oxododecanoyl-acp  (cytosol)
   Genes: ((smc04273 or sma0853 or smc00574) and smc01785) or smc00327 or smc02546
   Note: PROTEIN_ASSOCIATION:(((smc04273 or sma0853 or smc00574) and smc01785) or smc00327 or smc02546)

14. (3R)-3-Hydroxydodecanoyl-[acyl-carrier-protein]:NADP+ oxidoreductase, EC 1.1.1.100, 2.3.1.85, 2.3.1.86
   NADP + D-3-Hydroxydodecanoyl-[acp] <-> NADPH + 3-oxododecanoyl-acp  (cytosol)
   Genes: sma0959 or sma1367 or sma1398 or smc00572 or sma0854 or smc01157 or smc04391
   Note: PROTEIN_ASSOCIATION:(sma0959 or sma1367 or sma1398 or smc00572 or sma0854 or smc01157 or smc04391)

15. dodecanoyl acyl carrier protein malonyl acyl carrier protein C acyltransferase decarboxylating, EC 2.3.1.179, 2.3.1.180, 2.3.1.41
   Malonyl-acyl-carrierprotein- + Dodecanoyl-ACP -> CO2 + ACP + 3-oxotetradecanoyl-acp  (cytosol)
   Genes: (smc01785 and (smc04273 or smc00574)) or smc00327
   Note: PROTEIN_ASSOCIATION:((smc01785 and (smc04273 or sma0853 or smc00574)) or smc00327 or smc02546)

16. 3R 3 Hydroxytetradecanoyl acyl carrier protein NADP plus oxidoreductase, EC 1.1.1.100, 2.3.1.85, 2.3.1.86
   NADP + HMA <-> NADPH + 3-oxotetradecanoyl-acp  (cytosol)
   Genes: smc00572
   Note: PROTEIN_ASSOCIATION:(sma1367 or sma1398 or sma0959 or smc00572 or sma0854 or smc01157 or smc04391)

17. Tetradecanoyl acyl carrier protein malonyl acyl carrier protein C acyltransferase decarboxylating, EC 2.3.1.179, 2.3.1.180, 2.3.1.41
   Myristoyl-ACP + Malonyl-acyl-carrierprotein- -> CO2 + ACP + 3-oxohexadecanoyl-acp  (cytosol)
   Genes: ((smc00574 or sma0853 or smc04273) and smc01785) or smc00327 or smc02546
   Note: PROTEIN_ASSOCIATION:(((smc00574 or sma0853 or smc04273) and smc01785) or smc00327 or smc02546)

18. (3R)-3-Hydroxypalmitoyl-[acyl-carrier-protein]:NADP+ oxidoreductase, EC 1.1.1.100, 2.3.1.85, 2.3.1.86
   NADP + R-3-hydroxypalmitoyl-acyl-carrierprotein- <-> NADPH + 3-oxohexadecanoyl-acp  (cytosol)
   Genes: smc01157 or smc04391 or sma0854 or smc00572 or sma1398 or sma1367 or sma0959
   Note: PROTEIN_ASSOCIATION:(smc01157 or smc04391 or sma0854 or smc00572 or sma1398 or sma1367 or sma0959)

19. Octanoyl acyl carrier protein malonyl acyl carrier protein C acyltransferase decarboxylating, EC 2.3.1.179, 2.3.1.180, 2.3.1.41
   Malonyl-acyl-carrierprotein- + Octanoyl-ACP -> CO2 + ACP + 3-oxodecanoyl-acp  (cytosol)
   Genes: ((sma0853 or smc04273 or smc00574) and smc01785) or smc00327 or smc02546
   Note: PROTEIN_ASSOCIATION:(((sma0853 or smc04273 or smc00574) and smc01785) or smc00327 or smc02546)

20. (3R)-3-Hydroxydecanoyl-[acyl-carrier-protein]:NADP+ oxidoreductase, EC 1.1.1.100, 2.3.1.85, 2.3.1.86
   NADP + (R)-3-Hydroxydecanoyl-[acyl-carrier protein] <-> H+ + NADPH + 3-oxodecanoyl-acp  (cytosol)
   Genes: sma0959 or sma1367 or sma1398 or sma0854 or smc00572 or smc01157 or smc04391
   Note: PROTEIN_ASSOCIATION:(sma0959 or sma1367 or sma1398 or sma0854 or smc00572 or smc01157 or smc04391)

21. Dodecanoyl acyl carrier protein malonyl CoA C acyltransferasedecarboxylating oxoacyl and enoyl reducing, EC 1.3.1.9, 2.3.1.86
   2 H+ + NADH + (2E)-Dodecenoyl-[acp] -> NAD + Dodecanoyl-ACP  (cytosol)
   Genes: smc00326 or smc00005
   Note: PROTEIN_ASSOCIATION:(smc00326 or smc00005)

22. Tetradecanoyl acyl carrier protein malonyl CoA C acyltransferasedecarboxylating oxoacyl and enoyl reducing and thioester hydrolysing, EC 1.3.1.10, 2.3.1.85
   2 H+ + NADPH + (2E)-Tetradecenoyl-[acp] -> NADP + Myristoyl-ACP  (cytosol)
   Genes: smb20493
   Note: PROTEIN_ASSOCIATION:smb20493

23. Decanoyl acyl carrier protein malonyl CoA C acyltransferasedecarboxylating oxoacyl and enoyl reducing, EC 1.3.1.9, 2.3.1.86
   2 H+ + NADH + (2E)-Decenoyl-[acp] -> NAD + Decanoyl-ACP  (cytosol)
   Genes: smc00326 or smc00005
   Note: PROTEIN_ASSOCIATION:(smc00326 or smc00005)

24. Decanoyl acyl carrier protein malonyl CoA C acyltransferasedecarboxylating oxoacyl and enoyl reducing and thioester hydrolysing, EC 1.3.1.10, 2.3.1.85
   2 H+ + NADPH + (2E)-Decenoyl-[acp] -> NADP + Decanoyl-ACP  (cytosol)
   Genes: smb20493
   Note: PROTEIN_ASSOCIATION:smb20493

25. Butyryl acyl carrier protein malonyl CoA C acyltransferasedecarboxylating oxoacyl and enoyl reducing, EC 1.3.1.9, 2.3.1.86
   2 H+ + NADH + But-2-enoyl-[acyl-carrier protein] -> NAD + Butyryl-ACP  (cytosol)
   Genes: smc00326 or smc00005
   Note: PROTEIN_ASSOCIATION:(smc00326 or smc00005)

26. rxn07579, EC 1.3.1.-, 1.3.1.9
   H+ + NADH + (2E)-Octadecenoyl-[acp] <-> NAD + Stearoyl-[acyl-carrier protein]  (cytosol)
   Genes: smc00326 or smc00005
   Note: PROTEIN_ASSOCIATION:(smc00326 or smc00005)

27. Hexanoyl acyl carrier protein oxoacyl and enoyl reducing and thioester hydrolysing, EC 1.3.1.10, 1.3.1.39, 2.3.1.85
   H+ + NADPH + (2E)-Hexenoyl-[acp] -> NADP + Hexanoyl-ACP  (cytosol)
   Genes: smb20493
   Note: PROTEIN_ASSOCIATION:smb20493

28. Octanoyl acyl carrier protein malonyl CoA C acyltransferasedecarboxylating oxoacyl and enoyl reducing, EC 1.3.1.9, 2.3.1.86
   H+ + NADH + (2E)-Octenoyl-[acp] -> NAD + Octanoyl-ACP  (cytosol)
   Genes: smc00326 or smc00005
   Note: PROTEIN_ASSOCIATION:(smc00326 or smc00005)

29. Palmitate:CoA ligase (AMP-forming), EC 6.2.1.3
   ATP + CoA + Palmitate -> PPi + H+ + AMP + Palmitoyl-CoA  (cytosol)
   Genes: smb20650
   Note: PROTEIN_ASSOCIATION:(smc00592 or smb20650 or sma0150 or smc02162)

30. Hexadecanoyl acyl carrier protein malonyl CoA C acyltransferasedecarboxylating oxoacyl and enoyl reducing and thioester hydrolysing, EC 1.3.1.10, 2.3.1.85
   H+ + NADPH + (2E)-Hexadecenoyl-[acp] -> NADP + hexadecanoyl-acp  (cytosol)
   Genes: smb20493
   Note: PROTEIN_ASSOCIATION:smb20493

31. Dodecanoyl acyl carrier protein malonyl CoA C acyltransferasedecarboxylating oxoacyl and enoyl reducing and thioester hydrolysing, EC 1.3.1.10, 1.3.1.39, 2.3.1.85
   2 H+ + NADPH + (2E)-Dodecenoyl-[acp] -> NADP + Dodecanoyl-ACP  (cytosol)
   Genes: smb20493
   Note: PROTEIN_ASSOCIATION:smb20493

32. Hexadecanoyl acyl carrier protein malonyl CoA C acyltransferasedecarboxylating oxoacyl and enoyl reducing, EC 1.3.1.9, 2.3.1.86
   H+ + NADH + (2E)-Hexadecenoyl-[acp] -> NAD + hexadecanoyl-acp  (cytosol)
   Genes: smc00005 or smc00326
   Note: PROTEIN_ASSOCIATION:(smc00005 or smc00326)

33. Tetradecanoyl acyl carrier protein malonyl CoA C acyltransferasedecarboxylating oxoacyl and enoyl reducing, EC 1.3.1.9, 2.3.1.86
   2 H+ + NADH + (2E)-Tetradecenoyl-[acp] -> NAD + Myristoyl-ACP  (cytosol)
   Genes: smc00326 or smc00005
   Note: PROTEIN_ASSOCIATION:(smc00326 or smc00005)

34. Octanoyl acyl carrier protein malonyl CoA C acyltransferasedecarboxylating oxoacyl and enoyl reducing and thioester hydrolysing, EC 1.3.1.10, 1.3.1.39, 2.3.1.85
   H+ + NADPH + (2E)-Octenoyl-[acp] -> NADP + Octanoyl-ACP  (cytosol)
   Genes: smb20493
   Note: PROTEIN_ASSOCIATION:smb20493

35. Hexanoyl acyl carrier protein malonyl CoA C acyltransferasedecarboxylating oxoacyl and enoyl reducing, EC 1.3.1.9, 2.3.1.86
   H+ + NADH + (2E)-Hexenoyl-[acp] -> NAD + Hexanoyl-ACP  (cytosol)
   Genes: smc00326 or smc00005
   Note: PROTEIN_ASSOCIATION:(smc00326 or smc00005)

Genes: smb20493, sma0853, smc04273, smc00574, smc01785, smc00327, smc02546, smc00326, smc00005, smc00571, smc01157, smc04391, sma0854, smc00572, sma1398, sma1367, sma0959, smc01273, smb20171, smb20650

Subsystem: Fatty acid biosynthesis